Transport  Mitochondrial in Saccharomyces cerevisiae S288C
Subsystem of iAZ900 (updated from PMID: 21190580 with breaking some cycles) (auz107/DS_Lab), a genome-scale metabolic model of Saccharomyces cerevisiae S288C. It holds 122 reactions and 23 genes.

reaction | equation | compartment | EC | gene rule | PMID
2DDA7Ptm: 2 Dehydro 3 deoxy D arabino heptonate7 phohsphate mitochondrial transport via diffusion | 2 Dehydro 3 deoxy D arabino heptonate 7 phosphate [cytosol] ⇌ 2 Dehydro 3 deoxy D arabino heptonate 7 phosphate [mitochondria] | several | - | - | -
2DHPtm: 2 Dehydropantoate mitochondrial transport | 2 Dehydropantoate [cytosol] ⇌ 2 Dehydropantoate [mitochondria] | several | - | - | -
2MBALDtm: 2 Methylbutanal transport mitochondrial | 2 methylbutyraldehyde [cytosol] ⇌ 2 methylbutyraldehyde [mitochondria] | several | - | - | -
2MBTOHtm: 2 methyl 1 butanol transport mitochondrial | 2 methyl 1 butanol [cytosol] ⇌ 2 methyl 1 butanol [mitochondria] | several | - | - | -
2MPPALtm: 2 methylpropanal transport mitochondrial | 2 methylpropanal [cytosol] ⇌ 2 methylpropanal [mitochondria] | several | - | - | -
2OBUTtm: 2obut transporter mitochondrial | 2 Oxobutanoate [cytosol] ⇌ 2 Oxobutanoate [mitochondria] | several | - | - | -
2OXOADPtim: 2 oxoadipate transport out of mitochondria via diffusion | 2 Oxoadipate [mitochondria] → 2 Oxoadipate [cytosol] | several | - | - | -
2PHETOHtm: 2 phenylethanol reversible transport mitochondrial | 2 phenylethanol [mitochondria] ⇌ 2 phenylethanol [cytosol] | several | - | - | -
34HPPt2m: 3 4 hydroxyphenyl pyruvate mitochondrial transport via proton symport | 3 4 Hydroxyphenyl pyruvate [cytosol] + H [cytosol] ⇌ 3 4 Hydroxyphenyl pyruvate [mitochondria] + H [mitochondria] | several | - | - | -
3C3HMPtm: 2 Isopropylmalate transport diffusion mitochondrial | 3 Carboxy 3 hydroxy 4 methylpentanoate [cytosol] ⇌ 3 Carboxy 3 hydroxy 4 methylpentanoate [mitochondria] | several | - | - | -
3C4MOPtm: 3 Carboxy 4 methyl 2 oxopentanoate transport diffusion mitochondrial | 3 Carboxy 4 methyl 2 oxopentanoate [cytosol] ⇌ 3 Carboxy 4 methyl 2 oxopentanoate [mitochondria] | several | - | - | -
3DH5HPBtm: 3 Hexaprenyl 4 5 dihydroxybenzoate transport mitochondrial | 3 Hexaprenyl 4 5 dihydroxybenzoate [cytosol] ⇌ 3 Hexaprenyl 4 5 dihydroxybenzoate [mitochondria] | several | - | - | -
3MBALDtm: 3 methylbutanal transport mitochondrial | 3 Methylbutanal [cytosol] ⇌ 3 Methylbutanal [mitochondria] | several | - | - | -
3MOBtm: 3 methyl 2 oxobutanoate transport diffusion mitochondrial | 3 Methyl 2 oxobutanoate [cytosol] ⇌ 3 Methyl 2 oxobutanoate [mitochondria] | several | - | - | -
3MOPtm: 3 Methyl 2 oxopentanoate transport diffusion mitochondrial | S 3 Methyl 2 oxopentanoate [cytosol] ⇌ S 3 Methyl 2 oxopentanoate [mitochondria] | several | - | - | -
3OPHB_5tm: 3 Octaprenyl 4 hydroxybenzoate mitochondrial transport | 3 Hexaprenyl 4 hydroxybenzoate [cytosol] ⇌ 3 Hexaprenyl 4 hydroxybenzoate [mitochondria] | several | - | - | -
4ABUTNtm: 4 aminobutanal mitochondrial transport via diffusion | 4 Aminobutanal [cytosol] ⇌ 4 Aminobutanal [mitochondria] | several | - | - | -
4ABUTtm: 4 aminobutanoate mitochondrial transport via diffusion | 4 Aminobutanoate [cytosol] ⇌ 4 Aminobutanoate [mitochondria] | several | - | - | -
4ABZtm: 4 Aminobenzoate mitochondrial transport via diffusion | 4 Aminobenzoate [cytosol] ⇌ 4 Aminobenzoate [mitochondria] | several | - | - | -
4H2OGLTtm: 4 hydroxy 2 oxoglutarate mitochondrial transport via diffusion | 4 Hydroxy 2 oxoglutarate [cytosol] ⇌ 4 Hydroxy 2 oxoglutarate [mitochondria] | several | - | - | -
4HBZtm: 4 Hydroxybenzoate mitochondrial transport | 4 Hydroxybenzoate [cytosol] ⇌ 4 Hydroxybenzoate [mitochondria] | several | - | - | -
4HPRO_LTtm: trans 4 hydroxy L proline mitochondrial transport via diffusion | trans 4 Hydroxy L proline [cytosol] ⇌ trans 4 Hydroxy L proline [mitochondria] | several | - | - | -
5AOPtm: 5 Aminolevulinate mitochondrial transport | 5 Amino 4 oxopentanoate [cytosol] ⇌ 5 Amino 4 oxopentanoate [mitochondria] | several | - | - | -
ACALDtm: acetaldehyde mitochondrial diffusion | Acetaldehyde [mitochondria] ⇌ Acetaldehyde [cytosol] | several | - | - | -
ACRNtm: O acetylcarnintine transport into mitochondria via diffusion | O Acetylcarnitine [cytosol] → O Acetylcarnitine [mitochondria] | several | - | - | -
ACtm: acetate transport mitochondrial | Acetate [cytosol] ⇌ Acetate [mitochondria] | several | - | - | -
ADEtm: adenine reversible transport mitochondria | Adenine [cytosol] ⇌ Adenine [mitochondria] | several | - | - | -
AHCYStm: S adenosyl L homocysteine reversible transport mitochondrial | S Adenosyl L homocysteine [cytosol] ⇌ S Adenosyl L homocysteine [mitochondria] | several | - | - | -
ALAtmi: Alanine transport from mitochondia to cytoplasm | L Alanine [mitochondria] → L Alanine [cytosol] | several | - | - | -
AMETtm: S Adenosyl L methionine reversible transport mitochondrial | S Adenosyl L methionine [cytosol] ⇌ S Adenosyl L methionine [mitochondria] | several | - | PET8 | -
ARGt2m: arginine mitochondrial transport via proton symport | L Arginine [cytosol] + H [cytosol] ⇌ L Arginine [mitochondria] + H [mitochondria] | several | - | - | -
ASNt2m: asparagine mitochondrial transport via proton transport | L Asparagine [cytosol] + H [cytosol] ⇌ L Asparagine [mitochondria] + H [mitochondria] | several | - | - | -
ATPtm_H: ADPATP transporter mitochondrial | ADP [cytosol] + H [cytosol] + ATP [mitochondria] → ATP [cytosol] + ADP [mitochondria] + H [mitochondria] | several | - | AAC3 or PET9 or AAC1 | -
CO2tm: CO2 transport diffusion mitochondrial | CO2 [cytosol] ⇌ CO2 [mitochondria] | several | - | - | -
COAtim: CoA transporter mitochondrial irreversible | CoA [cytosol] → CoA [mitochondria] | several | - | LEU5 | -
CRNCARtm: carnithine acetylcarnithine carrier mitochondrial | O Acetylcarnitine [cytosol] + L Carnitine [mitochondria] → L Carnitine [cytosol] + O Acetylcarnitine [mitochondria] | several | - | CRC1 | -
CRNtim: L carnitine transport out of mitochondria via diffusion | L Carnitine [mitochondria] → L Carnitine [cytosol] | several | - | - | -
CTPtm: CTPCMP antiport | CTP [cytosol] + 2 H [cytosol] + CMP [mitochondria] → CMP [cytosol] + CTP [mitochondria] + 2 H [mitochondria] | several | - | RIM2 | -
D_LACtm: D lactate transport mitochondrial | H [cytosol] + D Lactate [cytosol] ⇌ H [mitochondria] + D Lactate [mitochondria] | several | - | - | -
D_LACt2m: D lactatepyruvate antiport mitochondrial | D Lactate [cytosol] + Pyruvate [mitochondria] ⇌ Pyruvate [cytosol] + D Lactate [mitochondria] | several | - | - | - Closed in the default model.
PYRt2m: pyruvate mitochondrial transport via proton symport | H [cytosol] + Pyruvate [cytosol] ⇌ H [mitochondria] + Pyruvate [mitochondria] | several | - | - | -
DHAPtm: dihydroxyacetone phosphate transport mitochondrial | Dihydroxyacetone phosphate [mitochondria] → Dihydroxyacetone phosphate [cytosol] | several | - | - | -
DHFtm: dihydrofolate reversible mitochondrial transport | 7 8 Dihydrofolate [cytosol] ⇌ 7 8 Dihydrofolate [mitochondria] | several | - | - | -
DHNPTtm: dhnpt mitochondrial transport | Dihydroneopterin [cytosol] ⇌ Dihydroneopterin [mitochondria] | several | 5.1.99. | - | -
DHPTtm: Dihydropteroate mitochondrial transport via diffusion | Dihydropteroate [cytosol] ⇌ Dihydropteroate [mitochondria] | several | - | - | -
E4HGLUtm: L erythro 4 hydroxyglutamate mitochondrial transport via diffusion | L erythro 4 Hydroxyglutamate [cytosol] ⇌ L erythro 4 Hydroxyglutamate [mitochondria] | several | - | - | -
E4Ptm: D erythrose 4 phosphate mtiochondrial transport via diffusion | D Erythrose 4 phosphate [cytosol] ⇌ D Erythrose 4 phosphate [mitochondria] | several | - | - | -
ETOHtm: ethanol transport to mitochondria diffusion | Ethanol [cytosol] ⇌ Ethanol [mitochondria] | several | - | - | -
FA120ACPtm: fatty acyl ACP mitochondrial transport | Dodecanoyl ACP n C120ACP [mitochondria] → Dodecanoyl ACP n C120ACP [cytosol] | several | - | - | -
FA140ACPtm: fatty acyl ACP mitochondrial transport | Myristoyl ACP n C140ACP [mitochondria] → Myristoyl ACP n C140ACP [cytosol] | several | - | - | -
FA141ACPtm: fatty acyl ACP mitochondrial transport | cis tetradec 7 enoyl acyl carrier protein n C141 [mitochondria] → cis tetradec 7 enoyl acyl carrier protein n C141 [cytosol] | several | - | - | -
FA160ACPtm: fatty acyl ACP mitochondrial transport | Palmitoyl ACP n C160ACP [mitochondria] → Palmitoyl ACP n C160ACP [cytosol] | several | - | - | -
FA161ACPtm: fatty acyl ACP mitochondrial transport | cis hexadec 9 enoyl acyl carrier protein n C161 [mitochondria] → cis hexadec 9 enoyl acyl carrier protein n C161 [cytosol] | several | - | - | -
FA180ACPtm: fatty acyl ACP mitochondrial transport | Octadecanoyl ACP n C180ACP [mitochondria] → Octadecanoyl ACP n C180ACP [cytosol] | several | - | - | -
FA181ACPtm: fatty acyl ACP mitochondrial transport | cis octadec 11 enoyl acyl carrier protein n C181 [mitochondria] → cis octadec 11 enoyl acyl carrier protein n C181 [cytosol] | several | - | - | -
FA182ACPtm: fatty acyl ACP mitochondrial transport | Octadecynoyl ACP n C182ACP [mitochondria] → Octadecynoyl ACP n C182ACP [cytosol] | several | - | - | -
FADFMNtm: FADFMN antiport | FAD [cytosol] + FMN [mitochondria] → FMN [cytosol] + FAD [mitochondria] | several | - | FLX1 | -
FORtm: formate mitochondrial transport | Formate [mitochondria] → Formate [cytosol] | several | - | - | -
FRDPtm: farnesyl diphosphate transport mitochondrial | Farnesyl diphosphate [cytosol] ⇌ Farnesyl diphosphate [mitochondria] | several | - | - | -
GCALDtm: glycoaldehyde mitochondrial transport | Glycolaldehyde [cytosol] ⇌ Glycolaldehyde [mitochondria] | several | - | - | -
GLUt5m: L glutamate transport into mitochondria via hydroxide ion antiport | L Glutamate [cytosol] + hydroxide ion HO [mitochondria] → hydroxide ion HO [cytosol] + L Glutamate [mitochondria] | several | - | - | -
PIt5m: phosphate transport via hydroxide ion symport mitochondrial | Phosphate [cytosol] + hydroxide ion HO [mitochondria] ⇌ hydroxide ion HO [cytosol] + Phosphate [mitochondria] | several | - | PIC2 | -
GLUt7m: Glutamate transport uniporter mitochondrial | L Glutamate [cytosol] → L Glutamate [mitochondria] | several | - | AGC1 | -
GLYC3Ptm: glycerol 3 phosphate shuttle | Glycerol 3 phosphate [cytosol] → Glycerol 3 phosphate [mitochondria] | several | - | - | -
GLYt2m: glycine mitochondrial transport via proton symport | Glycine [cytosol] + H [cytosol] ⇌ Glycine [mitochondria] + H [mitochondria] | several | - | - | -
GSNt2m: guanosine mitochondrial transport via proton symport | Guanosine [cytosol] + H [cytosol] ⇌ Guanosine [mitochondria] + H [mitochondria] | several | - | - | -
GTPt2m: GTPGDP translocase mitochondrial electroneutral | GTP [cytosol] + H [cytosol] + GDP [mitochondria] → GDP [cytosol] + GTP [mitochondria] + H [mitochondria] | several | - | GGC1 | -
GUAtm: guanine mitochondrial transport via diffusion | Guanine [cytosol] ⇌ Guanine [mitochondria] | several | - | - | -
H2Otm: H2O transport mitochondrial | H2O [cytosol] ⇌ H2O [mitochondria] | several | - | - | -
HEXDPtm: all trans hexaprenyl diphosphate transport mitochondrial | all trans Hexaprenyl diphosphate [cytosol] ⇌ all trans Hexaprenyl diphosphate [mitochondria] | several | - | - | -
HISt2m: histidine mitochondrial transport via proton symport | H [mitochondria] + L Histidine [mitochondria] ⇌ H [cytosol] + L Histidine [cytosol] | several | - | - | -
HMGCOAtm: Hydroxymethylglutaryl CoA reversible mitochondrial transport | Hydroxymethylglutaryl CoA [cytosol] ⇌ Hydroxymethylglutaryl CoA [mitochondria] | several | - | - | -
IAMOHtm: isoamyl alcohol transport mitochondrial | Isoamyl alcohol [cytosol] ⇌ Isoamyl alcohol [mitochondria] | several | - | - | -
IBUTOHtm: isobutyl alcohol transport mitochondrial | isobutyl alcohol [cytosol] ⇌ isobutyl alcohol [mitochondria] | several | - | - | -
ID3ACALDtm: indole 3 acetaldehyde mitochondrial transport via diffusion | Indole 3 acetaldehyde [cytosol] ⇌ Indole 3 acetaldehyde [mitochondria] | several | - | - | -
ILEtmi: Isoleucine transport from mitochondria to cytosol | L Isoleucine [mitochondria] → L Isoleucine [cytosol] | several | - | - | -
IND3ACtm: indole 3 acetate mitochondrial transport via diffusion | Indole 3 acetate [cytosol] ⇌ Indole 3 acetate [mitochondria] | several | - | - | -
IND3ETHtm: Tryptophol transport mitochondrial | Indole 3 ethanol [cytosol] ⇌ Indole 3 ethanol [mitochondria] | several | - | - | -
IPDPtm: Isopentenyl diphosphate transport mitochondrial | Isopentenyl diphosphate [cytosol] ⇌ Isopentenyl diphosphate [mitochondria] | several | - | - | -
L_LACtm: L lactate transport mitochondrial | H [cytosol] + L Lactate [cytosol] ⇌ H [mitochondria] + L Lactate [mitochondria] | several | - | - | -
LYSt2m: Lysine mitochondrial transport via proton symport | H [cytosol] + L Lysine [cytosol] ⇌ H [mitochondria] + L Lysine [mitochondria] | several | - | - | -
METt2m: methionine mitochondrial transport via proton symport | H [mitochondria] + L Methionine [mitochondria] ⇌ H [cytosol] + L Methionine [cytosol] | several | - | - | -
NH4tm: NH3 mitochondrial transport | Ammonium [cytosol] ⇌ Ammonium [mitochondria] | several | - | - | -
NMNt2m: NMN mitochondrial transport via proton symport | H [cytosol] + NMN [cytosol] ⇌ H [mitochondria] + NMN [mitochondria] | several | - | - | -
O2tm: O2 transport diffusion | O2 [cytosol] ⇌ O2 [mitochondria] | several | - | - | -
OAAt2m: oxaloacetate transport mitochondrial | H [cytosol] + Oxaloacetate [cytosol] ⇌ H [mitochondria] + Oxaloacetate [mitochondria] | several | - | OAC1 | -
ORNt3m: ornithine mitochondrial transport via proton antiport | H [cytosol] + Ornithine [mitochondria] ⇌ Ornithine [cytosol] + H [mitochondria] | several | - | ORT1 or BAC1 | -
PACALDtm: Phenylacetaldehyde transport mitochondrial | Phenylacetaldehyde [cytosol] ⇌ Phenylacetaldehyde [mitochondria] | several | - | - | -
PAN4Ptm: panthetheine 4 phosphate reversible mitochondrial transport | Pantetheine 4 phosphate [cytosol] ⇌ Pantetheine 4 phosphate [mitochondria] | several | - | - | -
PANTtm: pantothenate mitochondrial transport | R Pantoate [cytosol] ⇌ R Pantoate [mitochondria] | several | - | - | -
PAPtm: Adenosine 3 5 bisphosphate mitochondrial transport | Adenosine 3 5 bisphosphate [cytosol] ⇌ Adenosine 3 5 bisphosphate [mitochondria] | several | - | - | -
PAtm_SC: phosphatidate reversible transport mitochondrial yeast specific | Phosphatidate yeast specific [cytosol] ⇌ Phosphatidate yeast specific [mitochondria] | several | - | - | -
PENDPtm: all trans Pentaprenyl diphosphate transport mitochondrial | all trans Pentaprenyl diphosphate [cytosol] ⇌ all trans Pentaprenyl diphosphate [mitochondria] | several | - | - | -
PEtm_SC: phosphatidylethanolamine mitochondrial transport yeast specific | phosphatidylethanolamine yeast specific [cytosol] ⇌ phosphatidylethanolamine yeast specific [mitochondria] | several | - | - | -
PHEt2m: Phenylalanine mitochondrial transport via proton symport | H [mitochondria] + L Phenylalanine [mitochondria] ⇌ H [cytosol] + L Phenylalanine [cytosol] | several | - | - | -
PIt2m: phosphate transporter mitochondrial | H [cytosol] + Phosphate [cytosol] ⇌ H [mitochondria] + Phosphate [mitochondria] | several | - | MIR1 | -
PPPG9tm: protoporphyrinogen IX mitochondrial transport | Protoporphyrinogen IX [cytosol] ⇌ Protoporphyrinogen IX [mitochondria] | several | - | - | -
PROtm: L proline transport mitochondrial | L Proline [cytosol] ⇌ L Proline [mitochondria] | several | - | - | -
PRPPtm: PRPP reversible transport mitochondrial | 5 Phospho alpha D ribose 1 diphosphate [cytosol] ⇌ 5 Phospho alpha D ribose 1 diphosphate [mitochondria] | several | - | - | -
PStm_SC: phosphatidylserine mitochondrial transport yeast specific | phosphatidylserine yeast specific [cytosol] ⇌ phosphatidylserine yeast specific [mitochondria] | several | - | - | -
QULNtm: Quinolinate reversible mitochondrial transport | Quinolinate [cytosol] ⇌ Quinolinate [mitochondria] | several | - | - | -
RIBFLVtm: Riboflavin reversible mitochondrial transport | Riboflavin [cytosol] ⇌ Riboflavin [mitochondria] | several | - | - | -
SERt2m: serine mitochondrial transport via proton symport | H [cytosol] + L Serine [cytosol] ⇌ H [mitochondria] + L Serine [mitochondria] | several | - | - | -
THMPPt2m: Thiamine diphosphate transport mitochondria | Thiamine diphosphate [cytosol] → Thiamine diphosphate [mitochondria] | several | - | TPC1 | -
THRt2m: threonine mitochondrial transport via proton symport | H [cytosol] + L Threonine [cytosol] ⇌ H [mitochondria] + L Threonine [mitochondria] | several | - | - | -
TRPt2m: tryptophan mitochondrial transport via proton symport | H [cytosol] + L Tryptophan [cytosol] ⇌ H [mitochondria] + L Tryptophan [mitochondria] | several | - | - | -
TYRt2m: tyrosine mitochondrial transport via proton symport | H [cytosol] + L Tyrosine [cytosol] ⇌ H [mitochondria] + L Tyrosine [mitochondria] | several | - | - | -
UTPtm: UTPUMP antiport | 2 H [cytosol] + UTP [cytosol] + UMP [mitochondria] → UMP [cytosol] + 2 H [mitochondria] + UTP [mitochondria] | several | - | RIM2 | -
VALt2m: Valine reversible mitochondrial transport via proton symport | H [cytosol] + L Valine [cytosol] ⇌ H [mitochondria] + L Valine [mitochondria] | several | - | - | -
AKGtm: 2 Oxoglutarate mitochondrial transport | 2 Oxoglutarate [cytosol] + Citrate [mitochondria] → 2 Oxoglutarate [mitochondria] + Citrate [cytosol] | several | - | YHM2 | -
OXO2Ctm: 2 oxodicarboylate transporter mitochondrial | Oxaloglutarate [cytosol] + 2 Oxoglutarate [mitochondria] ⇌ 2 Oxoglutarate [cytosol] + Oxaloglutarate [mitochondria] | several | - | ODC1 or ODC2 | -
CITtam: citrate transport mitochondrial | Citrate [cytosol] + L Malate [mitochondria] ⇌ L Malate [cytosol] + Citrate [mitochondria] | several | - | CTP1 or unknown gene | -
CITtbm: citrate transport mitochondrial | Citrate [cytosol] + Phosphoenolpyruvate [mitochondria] ⇌ Phosphoenolpyruvate [cytosol] + Citrate [mitochondria] | several | - | CTP1 | -
CITtcm: citrate transport mitochondrial | Citrate [cytosol] + Isocitrate [mitochondria] ⇌ Isocitrate [cytosol] + Citrate [mitochondria] | several | - | CTP1 | -
MALtm: malate transport mitochondrial | L Malate [cytosol] + Phosphate [mitochondria] ⇌ Phosphate [cytosol] + L Malate [mitochondria] | several | - | DIC1 | -
ASPGLU2m: Aspartate glutamate transporter | L Glutamate [cytosol] + L Aspartate [mitochondria] → L Aspartate [cytosol] + L Glutamate [mitochondria] | several | - | AGC1 | -
ASPt2m: aspartate mitochondrial transport via proton symport | L Aspartate [cytosol] + H [cytosol] ⇌ L Aspartate [mitochondria] + H [mitochondria] | several | - | - | -
FE2utm: iron II uptake mitochondrial | Fe2 [cytosol] → Fe2 [mitochondria] | several | - | - | - Closed in the default model.
FEtm: iron II transport | Fe2 [mitochondria] ⇌ Fe2 [cytosol] | several | - | - | -
FRDcm: fumarate reductase cytosolicmitochondrial | Fumarate [cytosol] + FADH2 [mitochondria] → Succinate [cytosol] + FAD [mitochondria] | several | 1.3.99.1 | FRD1 | - Closed in the default model.
SUCCtm: succinate transport mitochondrial | Succinate [cytosol] + Phosphate [mitochondria] → Phosphate [cytosol] + Succinate [mitochondria] | several | - | DIC1 | -
SUCFUMtm: succinate fumarate transport mitochondrial | Succinate [cytosol] + Fumarate [mitochondria] → Fumarate [cytosol] + Succinate [mitochondria] | several | - | SFC1 or DIC1 | -